THIAZOLE-SYN-GS1 in Phenylobacterium zucineum
Subsystem of Phenylobacterium-zucineum (paromita98/RECONSTRUCTION-OF-GENOME-SCALE-METABOLIC-MODEL), a genome-scale metabolic model of Phenylobacterium zucineum. It holds 4 reactions and 3 genes.

1. 1-Deoxy-D-xylulose-5-phosphate pyruvate-lyase (carboxylating), EC 2.2.1.7, 4.1.3.37
   Pyruvate + H+ + Glyceraldehyde3-phosphate → CO2 + 1-deoxy-D-xylulose5-phosphate  (cytosol)
   Genes: NC_011144_1_1004549_1006450

2. thiazole synthase, EC 2.8.1.10
   1-deoxy-D-xylulose5-phosphate + C-terminal Gly-NH-CH(2)-C(O)SH residue + Iminoglycine → 2 H2O + (2R,5Z)-4-methyl-5-[2-(phosphonatooxy)ethylidene]-2,5-dihydro-1,3-thiazole-2-carboxylate + C-terminal Gly-Gly residue  (cytosol)
   Genes: NC_011144_1_2072213_2071437

3. RXN-9787, EC 2.8.1.7
   L-Cysteine + a [ThiI sulfur-carrier protein]-L-cysteine → L-Alanine + a ThiI persulfide  (cytosol)
   Genes: NC_011144_1_1925467_1924274

4. RXN-9788, EC 2.8.1.7
   2 Reducedferredoxin + a ThiI persulfide + Adenylated-ThiS-Proteins → AMP + 2 Oxidizedferredoxin + a [ThiI sulfur-carrier protein]-L-cysteine + C-terminal Gly-NH-CH(2)-C(O)SH residue  (cytosol)
   Genes: NC_011144_1_1925467_1924274